Arginine and proline metabolism in Saccharomyces cerevisiae S288C
Subsystem of The Consensus Genome-Scale Metabolic Model of Yeast (hongzhonglu/AlphaGEM), a genome-scale metabolic model of Saccharomyces cerevisiae S288C. It holds 31 reactions and 19 genes.

1. adenosylmethionine decarboxylase (rhea_15981_c), EC 4.1.1.50
   H+ + S-adenosyl-L-methionine => carbon dioxide + S-adenosylmethioninamine  (cytoplasm)
   Genes: SPE2
   Evidence: PMID 3087344
   KEGG R00178; MetaNetX MNXR95455

2. spermidine synthase (rhea_12721_c), EC 2.5.1.16
   putrescine + S-adenosylmethioninamine => 5'-S-methyl-5'-thioadenosine + H+ + spermidine  (cytoplasm)
   Genes: SPE3
   KEGG R01920; MetaNetX MNXR95860

3. deoxyhypusine synthase, cytosolic/mitochondrial (r_0331), EC 2.5.1.46
   H2O [cytoplasm] + spermidine [cytoplasm] + ubiquinone-6 [mitochondrion] => 4-aminobutanal [cytoplasm] + trimethylenediamine [cytoplasm] + ubiquinol-6 [mitochondrion]
   Genes: DYS1
   MetaNetX MNXR136013

4. 4-Aminobutyraldehyde:NAD+ oxidoreductase (rhea_30803_c), EC 1.2.1.3
   4-aminobutanal + H2O + NADP(+) <=> gamma-aminobutyrate + 2 H+ + NADPH  (cytoplasm)
   Genes: HFD1
   KEGG R01986; MetaNetX MNXR94991
   Note: added after new annotation (PR #142)

5. 4-aminobutanal:NAD+ 1-oxidoreductase; 4-aminobutyraldehyde:NAD+ oxidoreductase (rhea_19105_c), EC 1.2.1.3
   4-aminobutanal + H2O + NAD => gamma-aminobutyrate + 2 H+ + NADH  (cytoplasm)
   Genes: HFD1
   KEGG R02549; MetaNetX MNXR95191
   Note: added after new annotation (PR #142)

6. spermine synthase (rhea_19973_c), EC 2.5.1.22
   S-adenosylmethioninamine + spermidine => 5'-S-methyl-5'-thioadenosine + H+ + spermine  (cytoplasm)
   Genes: SPE4
   KEGG R02869; MetaNetX MNXR96042

7. poylamine oxidase (rhea_25804_c), EC 1.5.3.17
   H2O + oxygen + spermine => 3-aminopropanal + hydrogen peroxide + spermidine  (cytoplasm)
   Genes: FMS1
   Evidence: PMID 12670477
   KEGG R09076; MetaNetX MNXR103059

8. spermidine acetyltransferase (r_2050)
   acetyl-CoA + spermidine => coenzyme A + H+ + N(1)-acetylspermidine  (cytoplasm)
   MetaNetX MNXR104491

9. polyamine oxidase (r_0929), EC 1.5.3.17
   H2O + N(1)-acetylspermidine + oxygen => 3-aminopropanal + hydrogen peroxide + N-acetylputrescine  (cytoplasm)
   Genes: FMS1
   Evidence: PMID 12670477
   MetaNetX MNXR103057

10. diamine transaminase (r_1739)
   acetyl-CoA + spermine => coenzyme A + H+ + N(1)-acetylspermine  (cytoplasm)
   Genes: PAA1
   MetaNetX MNXR97455

11. poylamine oxidase (rhea_25800_c), EC 1.5.3.17
   H2O + N(1)-acetylspermine + oxygen => 3-aminopropanal + hydrogen peroxide + N(1)-acetylspermidine  (cytoplasm)
   Genes: FMS1
   Evidence: PMID 12670477
   KEGG R03899; MetaNetX MNXR103058

12. amidase (rhea_34375_c), EC 6.3.5.7
   4-guanidinobutanamide + H2O => 4-guanidinobutanoic acid + ammonium  (cytoplasm)
   Genes: AMD2 or HER2
   KEGG R03180; MetaNetX MNXR95812

13. Aminobutyraldehyde dehydrogenase (rhea_19105_m), EC 1.2.1.5
   4-aminobutanal + H2O + NAD => gamma-aminobutyrate + 2 H+ + NADH  (mitochondrion)
   Genes: ALD4
   KEGG R02549; MetaNetX MNXR95191

14. L-1-pyrroline-3-hydroxy-5-carboxylate dehydrogenase (rhea_31155_m), EC 1.2.1.88
   1-pyrroline-3-hydroxy-5-carboxylic acid + 2 H2O + NAD <=> erythro-4-hydroxy-L-glutamic acid + H+ + NADH  (mitochondrion)
   Genes: PUT2
   KEGG R04444; MetaNetX MNXR102616

15. L-4-hydroxyglutamate semialdehyde dehydrogenase (rhea_31243_m), EC 1.2.1.88
   H2O + L-4-hydroxyglutamic semialdehyde + NAD <=> erythro-4-hydroxy-L-glutamic acid + 2 H+ + NADH  (mitochondrion)
   Genes: PUT2
   KEGG R05051; MetaNetX MNXR95015

16. L-erythro-4-hydroxyglutamate:2-oxoglutarate aminotransferase (rhea_10480_m), EC 2.6.1.1
   2-oxoglutarate + erythro-4-hydroxy-L-glutamic acid => 4-hydroxy-2-oxoglutarate + L-glutamate  (mitochondrion)
   Genes: AAT1
   KEGG R03266; MetaNetX MNXR97908

17. L-erythro-4-hydroxyglutamate:2-oxoglutarate aminotransferase (rhea_10480_c), EC 2.6.1.1
   2-oxoglutarate + erythro-4-hydroxy-L-glutamic acid => 4-hydroxy-2-oxoglutarate + L-glutamate  (cytoplasm)
   Genes: AAT2
   KEGG R03266; MetaNetX MNXR97908

18. glutamate 5-kinase (rhea_14877_c), EC 2.7.2.11
   ATP + L-glutamate => ADP + L-gamma-glutamyl phosphate  (cytoplasm)
   Genes: PRO1
   KEGG R00239; MetaNetX MNXR100277

19. glutamate-5-semialdehyde dehydrogenase (rhea_19541_c), EC 1.2.1.41
   H+ + L-gamma-glutamyl phosphate + NADPH => L-glutamic 5-semialdehyde + NADP(+) + phosphate  (cytoplasm)
   Genes: PRO2
   KEGG R03313; MetaNetX MNXR99896

20. L-glutamate 5-semialdehyde dehydratase (rhea_28234_c)
   L-glutamic 5-semialdehyde <=> 1-pyrroline-5-carboxylate + H+ + H2O  (cytoplasm)
   KEGG R03314; MetaNetX MNXR99897

21. pyrroline-5-carboxylate reductase (rhea_14109_c), EC 1.5.1.2
   1-pyrroline-5-carboxylate + 2 H+ + NADPH => L-proline + NADP(+)  (cytoplasm)
   Genes: PRO3
   KEGG R01251; MetaNetX MNXR102302

22. L-erythro-4-hydroxyglutamate:2-oxoglutarate aminotransferase (rhea_10480_p), EC 2.6.1.1
   2-oxoglutarate + erythro-4-hydroxy-L-glutamic acid => 4-hydroxy-2-oxoglutarate + L-glutamate  (peroxisome)
   Genes: AAT2
   KEGG R03266; MetaNetX MNXR97908

23. ornithine decarboxylase (rhea_22964_c), EC 4.1.1.17
   H+ + ornithine => carbon dioxide + putrescine  (cytoplasm)
   Genes: SPE1
   KEGG R00670; MetaNetX MNXR102209

24. ornithine transaminase (rhea_25160_c), EC 2.6.1.13
   2-oxoglutarate + ornithine => L-glutamate + L-glutamic 5-semialdehyde  (cytoplasm)
   Genes: CAR2
   KEGG R00667; MetaNetX MNXR102220

25. proline oxidase (NAD) (r_0940), EC 1.5.5.2
   FAD + L-proline => 1-pyrroline-5-carboxylate + FADH2  (mitochondrion)
   Genes: PUT1
   KEGG R10507; MetaNetX MNXR103187

26. L-1-pyrroline-3-hydroxy-5-carboxylate spontaneous conversion to L-4-hydroxyglutamate semialdehyde (r_1871)
   1-pyrroline-3-hydroxy-5-carboxylic acid + H+ + H2O => L-4-hydroxyglutamic semialdehyde  (mitochondrion)

27. N4-Acetylaminobutanal:NAD+ oxidoreductase (rhea_31231_c), EC 1.2.1.3
   H2O + NAD + N4-Acetylaminobutanal <=> 2 H+ + NADH + 4-Acetamidobutanoate  (cytoplasm)
   Genes: HFD1
   KEGG R05050; MetaNetX MNXR101805
   Note: added after new annotation (PR #142)

28. R07420 (r_4363)
   N-phosphocreatine => phosphate + creatinine  (cytoplasm)
   KEGG R07420; MetaNetX MNXR111061
   Note: added after the Biolog update (PR #149); seed:rxn05129;N-phosphocreatine_P Source

29. ATP:L-arginine Nomega-phosphotransferase (rhea_22940_c), EC 2.7.3.3
   ADP + H+ + N(omega)-phospho-L-arginine <=> ATP + L-arginine  (cytoplasm)
   KEGG R00554; MetaNetX MNXR95943
   Note: added after the Biolog update (PR #149); rhea:22940;N(omega)-phospho-L-arginine_P Source

30. L-hydroxyproline reductase (NADP) (r_0687), EC 1.5.1.2
   1-pyrroline-3-hydroxy-5-carboxylic acid + 2 H+ + NADPH => NADP(+) + trans-4-hydroxy-L-proline  (cytoplasm)
   Genes: PRO3
   KEGG R03293; MetaNetX MNXR100699

31. trans-4-hydroxy-L-proline dehydrogenase (r_4760), EC 1.5.1.2
   NAD + trans-4-hydroxy-L-proline <=> 1-pyrroline-3-hydroxy-5-carboxylic acid + 2 H+ + NADH  (cytoplasm)
   Genes: PRO3
   KEGG R03291; MetaNetX MNXR100698
   Note: New rxns from databases curation (PR #304)